# RNA polymerase - Helicobacter pylori Puno120
KEGG pathway hep03020
Organism: Helicobacter pylori Puno120 (Prokaryotes > Bacteria > Campylobacterota > Helicobacter)
The steps and any description are KEGG's general ones. This genome's genes are matched to them by orthology.
Class: Genetic Information Processing > Transcription

[Genes]
- HPPN120_05855: bifunctional DNA-directed RNA polymerase subunit beta/beta' [K13797; EC 2.7.7.6]
- HPPN120_06355: DNA-directed RNA polymerase subunit alpha [K03040; EC 2.7.7.6]
- rpoZ (HPPN120_03840): DNA-directed RNA polymerase subunit omega [K03060; EC 2.7.7.6]
